AGORA2 Streptococcus agalactiae MRI Z1 217: genome-scale metabolic model of Streptococcus agalactiae MRI Z1 217 (version 2.01)
AGORA2 reconstructs the metabolism of human-associated microbes: drafts from KBase/ModelSEED refined with the DEMETER pipeline (Heinken et al. 2023, PMID 36658342).

The model has 2187 reactions, 1977 metabolites and 895 genes. Metabolites by compartment: cytosol 1514, extracellular space 463.

Subsystems (reactions, genes):
- Exchange/demand reaction: 477, 126
- Transport, extracellular: 466, 128
- Drug metabolism: 174, 3
- Glycerophospholipid metabolism: 132, 41
- Fatty acid synthesis: 120, 9
- Nucleotide interconversion: 70, 49
- Cell wall biosynthesis: 61, 35
- Glycolysis/gluconeogenesis: 32, 48
- Folate metabolism: 29, 28
- Xenobiotics metabolism: 27, 20
- Methionine and cysteine metabolism: 24, 30
- Pyruvate metabolism: 22, 33
- Pyrimidine synthesis: 22, 20
- Ubiquinone and other terpenoid-quinone biosynthesis: 20, 4
- Pentose and glucuronate interconversions: 20, 26
- Arginine and proline metabolism: 19, 24
- Starch and sucrose metabolism: 19, 12
- Aminosugar metabolism: 18, 26
- Peptide metabolism: 18, 3
- Pentose phosphate pathway: 17, 26
- Glycine, serine, alanine, and threonine metabolism: 17, 17
- Fructose and mannose metabolism: 16, 26
- Flavonoid, isoflavonoid, and polyphenol metabolism: 16, 11
- Purine catabolism: 14, 16
- NAD metabolism: 14, 17
- Vitamin B2 metabolism: 13, 14
- Reactions with no subsystem: 13, 17
- Pyrimidine catabolism: 12, 13
- Histidine metabolism: 12, 5
- Valine, leucine, and isoleucine metabolism: 11, 5
- Purine synthesis: 11, 11
- Phenylalanine metabolism: 11, 16
- CoA synthesis: 10, 11
- Galactose metabolism: 10, 13
- Vitamin B12 metabolism: 10, 0
- Thiamine metabolism: 10, 17
- Propanoate metabolism: 9, 17
- Miscellaneous: 9, 12
- Vitamin B6 metabolism: 8, 8
- Alanine and aspartate metabolism: 8, 8
- Terpenoid backbone biosynthesis: 8, 6
- Heme synthesis: 7, 1
- Squalene and cholesterol synthesis: 7, 14
- Tryptophan metabolism: 6, 4
- Glutamate metabolism: 6, 6
- Inositol phosphate metabolism: 6, 6
- Beta-alanine metabolism: 5, 10
- Lysine metabolism: 5, 4
- Butanoate metabolism: 5, 10
- Sulfur metabolism: 5, 9
- Fatty acid oxidation: 5, 9
- Glutathione metabolism: 5, 7
- Glyoxylate and dicarboxylate metabolism: 5, 6
- Urea cycle: 5, 4
- Nucleotide salvage pathway: 4, 8
- Nucleotide sugar metabolism: 4, 9
- Tetrahydrobiopterin metabolism: 4, 4
- Cholesterol metabolism: 4, 3
- O-glycan degradation: 4, 1
- Vitamin A metabolism: 4, 5
- Tyrosine metabolism: 3, 6
- Ascorbate and aldarate metabolism: 3, 5
- Bile acid metabolism: 3, 7
- Geraniol degradation: 3, 5
- Fatty acid biosynthesis: 3, 1
- Benzoate degradation: 2, 3
- Zeatin biosynthesis: 2, 2
- Toluene degradation: 2, 2
- Aminobenzoate degradation: 2, 2
- Plant polysaccharide degradation: 2, 2
- N-glycan degradation: 2, 1
- Biotin metabolism: 2, 5
- Atrazine degradation: 2, 4
- C5-branched dibasic acid metabolism: 2, 3
- tRNA Charging: 2, 1
- Lipopolysaccharide biosynthesis: 2, 4
- Histone phosphorylation: 2, 4
- Limonene and pinene degradation: 2, 2
- Unassigned: 2, 6
- Selenoamino acid metabolism: 2, 4
- ROS detoxification: 2, 2
- Taurine and hypotaurine metabolism: 2, 3
- Others: 2, 5
- Carbon fixation pathways in prokaryotes: 1, 1
- Steroid metabolism: 1, 1
- Sphingolipid metabolism: 1, 2
- Biosynthesis of siderophore group nonribosomal peptides: 1, 3
- Primary amine metabolism: 1, 5
- Citric acid cycle: 1, 2
- Cyanoamino acid metabolism: 1, 2
- Oxidative phosphorylation: 1, 2
- Lipoate metabolism: 1, 2
- CoA catabolism: 1, 1
- Bile acid synthesis: 1, 2